AGORA 1.03 Methylobacterium mesophilicum SR1.6/6: Others
Organism: Methylobacterium mesophilicum SR1.6/6
3 reactions and 12 genes.

- Malonate + H+ -> acetate + CO2 in the cytosol. Malonate decarboxylase, encoded by (g.32388.CDS.953 or g.32388.CDS.136) and g.32388.CDS.1342 and g.32388.CDS.1406 and g.32388.CDS.1277 and g.32388.CDS.1127 and g.32388.CDS.1049 and g.32388.CDS.1600.
- NADP+ + Protein dithiol <-> H+ + NADPH + Protein disulfide in the cytosol. NADPH protein-disulfide oxidoreductase, encoded by g.32388.CDS.4240 or g.32388.CDS.783 or g.32388.CDS.599.
- H2O + Peptide-L-methionine + Oxidized thioredoxin <-> Peptide-L-methionine (R)-S-oxide + Reduced thioredoxin in the cytosol. Peptide-methionine thioredoxin-disulfide S-oxidoreductase, encoded by g.32388.CDS.4317.